One subsystem of AGORA2 Moraxella catarrhalis 101P30B1, a genome-scale metabolic model of Moraxella catarrhalis 101P30B1, version 2.01: 3 reactions and 5 genes.
Reactions are grouped by the subsystem they have in other AGORA2 strains.

reaction | equation | compartment | EC | gene rule | PMID
NADPH protein-disulfide oxidoreductase | Nicotinamide adenine dinucleotide phosphate + Protein dithiol <-> proton + Nicotinamide adenine dinucleotide phosphate - reduced + Protein disulfide | cytoplasm | - | E9Y_RS01425 | -
triphosphoribosyl-dephospho-CoA synthase | ATP + Dephospho-CoA + proton <-> Adenine + 2-(5-triphosphoribosyl)-3-dephospho-CoA | cytoplasm | - | E9Y_RS04860 or upp [WP_003657385.1] | -
Peptide-methionine thioredoxin-disulfide S-oxidoreductase | Water + Peptide-L-methionine + Oxidized thioredoxin <-> Peptide-L-methionine (R)-S-oxide + Reduced thioredoxin | cytoplasm | - | E9Y_RS00855 or E9Y_RS05520 | -

Genes: E9Y_RS01425, E9Y_RS04860, upp, E9Y_RS00855, E9Y_RS05520

Subsystem: Others